Pyrimidine catabolism in Streptococcus mutans TCI 249
Subsystem of AGORA2 Streptococcus mutans TCI 249, a genome-scale metabolic model of Streptococcus mutans TCI 249, version 2.01. It holds 14 reactions and 16 genes.

1. dCMP deaminase irreversible
   dCMP + H2O + H+ => dUMP + Ammonium  (cytosol)
   Genes: KAS_RS0108195

2. 5-Nucleotidase (dUMP), EC 3.1.3.5, 3.1.3.89
   dUMP + H2O => Deoxyuridine + phosphate  (cytosol)
   Genes: WP_032497963.1 or WP_019319723.1 or KAS_RS0105495

3. dCTP aminohydrolase (dUMP-forming)
   dCTP + 2 H2O => dUMP + Ammonium + Diphosphate  (cytosol)
   Genes: KAS_RS0105110 or WP_002262221.1

4. DUTP Diphosphatase, EC 3.6.1.-, 3.6.1.23, 3.6.1.9
   dUTP + H2O => dUMP + H+ + Diphosphate  (cytosol)
   Genes: (I6L88_RS07410 [WP_002265011.1] or KAS_RS0101465) or (WP_002270787.1 or KAS_RS0101095)

5. 5-Nucleotidase (UMP), EC 3.1.3.5
   H2O + UMP => phosphate + Uridine  (cytosol)
   Genes: WP_032497963.1 or WP_019319723.1 or KAS_RS0105495

6. Pyrimidine-Nucleoside Phosphorylase (Uracil), EC 2.4.2.2, 2.4.2.3
   phosphate + Uridine <=> alpha-D-Ribose 1-phosphate + uracil  (cytosol)
   Genes: (WP_002273915.1 or KAS_RS0105120) or KAS_RS0109410

7. pyrimidine nucleoside phosphorylase cytosine, EC 2.4.2.2
   cytosine + alpha-D-Ribose 1-phosphate <=> Cytidine + phosphate  (cytosol)
   Genes: KAS_RS0105120 or WP_002273915.1

8. Cytidine Deaminase, EC 3.5.4.5
   Cytidine + H2O + H+ => Ammonium + Uridine  (cytosol)
   Genes: (WP_002262221.1 or KAS_RS0105110) or KAS_RS0102620

9. 5-Nucleotidase (dCMP), EC 3.1.3.5, 3.1.3.89
   dCMP + H2O => Deoxycytidine + phosphate  (cytosol)
   Genes: WP_032497963.1 or KAS_RS0105495 or WP_019319723.1

10. Deoxycytidine Deaminase, EC 3.5.4.5
   Deoxycytidine + H2O + H+ => Deoxyuridine + Ammonium  (cytosol)
   Genes: (KAS_RS0105110 or WP_002262221.1) or KAS_RS0102620

11. 5-Nucleotidase (CMP), EC 3.1.3.5, 3.1.3.91
   CMP + H2O => Cytidine + phosphate  (cytosol)
   Genes: WP_032497963.1 or KAS_RS0105495 or WP_019319723.1

12. 5-Nucleotidase (dTMP), EC 3.1.3.35, 3.1.3.5, 3.1.3.89
   dTMP + H2O => phosphate + Thymidine  (cytosol)
   Genes: WP_019319723.1 or KAS_RS0105495 or WP_032497963.1

13. 5, 6-Dihydrouracil:NAD+ Oxidoreductase, EC 1.3.1.1
   5,6-dihydrouracil + NAD+ => H+ + NADH + uracil  (cytosol)
   Genes: KAS_RS0103530 or WP_002271132.1

14. 5, 6-Dihydrothymine:NAD+ Oxidoreductase, EC 1.3.1.1
   H+ + NADH + Thymine => 5,6-dihydrothymine + NAD+  (cytosol)
   Genes: KAS_RS0103530 or WP_002271132.1

Genes: WP_002262221.1, KAS_RS0105110, KAS_RS0102620, KAS_RS0108195, I6L88_RS07410, KAS_RS0101465, WP_002270787.1, KAS_RS0101095, WP_032497963.1, WP_019319723.1, KAS_RS0105495, KAS_RS0105120, WP_002273915.1, KAS_RS0109410, KAS_RS0103530, WP_002271132.1